iRHx_blood_KO_pdh.smbl (St659/SodalisFBAEvolution): genome-scale metabolic model of an organism or community that the file does not name
File iRHx_blood_KO_pdh.smbl in the GitHub repository St659/SodalisFBAEvolution.

The model has 1578 reactions, 1412 metabolites and 0 genes. Metabolites by compartment: cytosol 761, extracellular space 332, periplasm 319.
The model file names no subsystems; reactions are grouped by the subsystem or pathway that their identifiers have in BiGG, VMH, KEGG or MetaCyc, so a group may be only a fragment of its pathway.

Subsystems (reactions, genes):
- Transport, Outer Membrane Porin: 258, 0
- Exchange/demand reaction: 199, 0
- Cofactor and Prosthetic Group Biosynthesis: 156, 0
- Exchange and demand reactions: 133, 0
- Nucleotide Salvage Pathway: 92, 0
- Alternate Carbon Metabolism: 79, 0
- Transport: 66, 0
- Glycerophospholipid metabolism: 52, 0
- Cell Envelope Biosynthesis: 45, 0
- Arginine and proline metabolism: 40, 0
- Transport, Inner Membrane: 39, 0
- Lipopolysaccharide Biosynthesis / Recycling: 39, 0
- Transport, extracellular: 35, 0
- Oxidative Phosphorylation: 28, 0
- Purine and Pyrimidine Biosynthesis: 24, 0
- Membrane Lipid Metabolism: 21, 0
- tRNA charging: 21, 0
- Inorganic Ion Transport and Metabolism: 20, 0
- Glycolysis / Gluconeogenesis: 20, 0
- Tyrosine, Tryptophan, and Phenylalanine Metabolism: 19, 0
- Reactions with no subsystem: 15, 0
- Valine, leucine, and isoleucine metabolism: 14, 0
- Citric Acid Cycle: 14, 0
- Threonine and Lysine Metabolism: 13, 0
- Pentose phosphate pathway: 12, 0
- Cysteine Metabolism: 11, 0
- Histidine metabolism: 10, 0
- Pyruvate metabolism: 9, 0
- Glycine and Serine Metabolism: 8, 0
- Transport, Outer Membrane: 8, 0
- Murein Recycling: 8, 0
- Methionine Metabolism: 8, 0
- Folate Metabolism: 8, 0
- Alanine and Aspartate Metabolism: 7, 0
- Methylglyoxal Metabolism: 5, 0
- Anaplerotic Reactions: 5, 0
- Glutamate metabolism: 4, 0
- ROS Detoxification: 2, 0
- Putative Transporters: 2, 0
- Murein Biosynthesis: 2, 0
- Biomass and maintenance functions: 2, 0
- Respiration: 2, 0
- Alternate Carbon source: 1, 0
- Alternate Carbon: 1, 0
- ATP-driven transport: 1, 0
- Glycine, serine and threonine metabolism: 1, 0
- Alternate Carbon and Nitrogen source, Amines and Polyamines Metabolism: 1, 0
- Sulfite metabolism: 1, 0
- Secondary transporters: 1, 0
- Intracellular demand: 1, 0
- Amino acids and related molecules: 1, 0
- Glyoxylate Metabolism: 1, 0
- Glutathione metabolism: 1, 0
- Butanoate metabolism: 1, 0
- Polyprenyl Metabolism: 1, 0
- Propanoate metabolism: 1, 0
- Oxidoreduction of electron transfer metabolites: 1, 0
- Vitamin B6 metabolism: 1, 0
- Peptidoglycan Metabolism: 1, 0
- Fructose and mannose metabolism: 1, 0
- PEP-dependent transporter: 1, 0
- Cofactor and Prosthetic Group Metabolism: 1, 0
- Glycine, serine, alanine, and threonine metabolism: 1, 0
- Starch and sucrose metabolism: 1, 0
- Glyoxylate and dicarboxylate metabolism: 1, 0

Biomass reaction Biomass: 0.05 5-Methyltetrahydrofolate + 5e-05 Acetyl-CoA + 1e-05 Adenosylcobalamin + 0.488 L-Alanine + 0.001 AMP C10H12N5O7P + 0.281 L-Arginine + 0.229 L-Asparagine + 0.229 L-Aspartate + 45.7318 ATP C10H12N5O13P3 + 1e-05 Biotin + 1e-05 Calcium + 0.000129 Cardiolipin (Ecoli) + 6e-06 Coenzyme A + 1e-05 Co2+ + 0.126 CTP C9H12N3O14P3 + 0.087 L-Cysteine + 0.0247 DATP C10H12N5O12P3 + 0.0254 DCTP C9H12N3O13P3 + 0.0254 DGTP C10H12N5O13P3 + 1e-05 Flavin adenine dinucleotide oxidized + 1e-05 Fe2+ + 1e-05 Fe3+ + 0.25 L-Glutamine + 0.25 L-Glutamate + 0.582 Glycine + 1e-05 Geranyl diphosphate + 1e-05 Oxidized glutathione + 0.203 GTP C10H12N5O14P3 + 45.5608 H2O + 1e-05 Heme O C49H56FeN4O5 + 0.09 L-Histidine + 0.276 L-Isoleucine + 0.428 L-Leucine + 0.0084 Lipopolysaccharide (Ecoli) + 0.326 L-Lysine + 0.146 L-Methionine + 0.0001 Magnesium + 1e-05 Manganese + 0.00215 Nicotinamide adenine dinucleotide + 5e-05 Nicotinamide adenine dinucleotide - reduced + 0.00013 Nicotinamide adenine dinucleotide phosphate + 0.0004 Nicotinamide adenine dinucleotide phosphate - reduced + 1e-05 Nickel + 1e-05 All-trans-Octaprenyl diphosphate + 1e-05 Pyridoxine 5'-phosphate + 0.001935 Phosphatidylethanolamine (ecoli) + 0.0276 Peptidoglycan subunit of Escherichia coli + 0.000464 Phosphatidylglycerol (Ecoli) + 0.176 L-Phenylalanine + 0.21 L-Proline + 5.2e-05 Phosphatidylserine (Ecoli) + 0.035 Putrescine + 1e-05 Ubiquinol-8 + 0.205 L-Serine + 1e-05 Siroheme C42H36FeN4O16 + 0.007 Spermidine + 3e-06 Succinyl-CoA + 1e-05 5,6,7,8-Tetrahydrofolate + 1e-05 Thiamine diphosphate + 0.241 L-Threonine + 0.054 L-Tryptophan + 0.131 L-Tyrosine + 0.003 UDPglucose + 0.136 UTP C9H11N2O15P3 + 0.402 L-Valine + 1e-05 Zinc <=> 45.5608 ADP C10H12N5O10P2 + 45.5603 H+ + 45.5628 Phosphate + 0.7302 Diphosphate